Pyrimidine synthesis in Bacillus cereus AH676
Subsystem of AGORA2 Bacillus cereus AH676, a genome-scale metabolic model of Bacillus cereus AH676, version 2.01. It holds 21 reactions and 21 genes.

- 2 ATP + L-glutamine + H2O + Bicarbonate → 2 ADP + Carbamoyl phosphate + L-glutamate + 2 H+ + phosphate in the cytosol. Carbamoyl-Phosphate Synthase (Glutamine-Hydrolysing) (EC 6.3.5.5), encoded by 526991.3.1409_4.peg or 526991.3.1410_1.peg.
- L-aspartate + Carbamoyl phosphate → N-Carbamoyl-L-aspartate + H+ + phosphate in the cytosol. aspartate carbamoyltransferase (EC 2.1.3.2), encoded by 526991.3.1407_5.peg.
- (S)-dihydroorotate + H2O ⇌ N-Carbamoyl-L-aspartate + H+ in the cytosol. Dihydroorotase (EC 3.5.2.3), encoded by 526991.3.1408_6.peg.
- ATP + L-glutamine + H2O + UTP → ADP + CTP + L-glutamate + 2 H+ + phosphate in the cytosol. CTP Synthase (Glutamine) (EC 6.3.4.2), encoded by 526991.3.3000_19.peg.
- Orotate + 5-Phospho-alpha-D-ribose 1-diphosphate → Orotidine 5-phosphate + Diphosphate in the cytosol. Orotidine-5-phosphate pyrophosphate phosphoribosyltransferase (EC 2.4.2.10), encoded by 526991.3.1414_13.peg.
- H+ + Orotidine 5-phosphate → CO2 + UMP in the cytosol. Orotidine-5-Phosphate Decarboxylase (EC 4.1.1.23), encoded by 526991.3.1413_14.peg.
- ATP + Uridine → ADP + H+ + UMP in the cytosol. Uridine Kinase (ATP:Uridine) (EC 2.7.1.213, 2.7.1.48), encoded by BCERE0027_RS20560 or (BCERE0027_RS14125 or WP_001080567.1 or WP_000106109.1 or BCERE0027_RS13845 or WP_000537078.1).
- Cytidine + dCTP → CMP + dCDP + H+ in the cytosol. cytidine kinase (dCTP:Cytidine) (EC 2.7.1.48), encoded by BCERE0027_RS20560.
- Cytidine + dUTP → CMP + dUDP + H+ in the cytosol. cytidine kinase (dUTP:Cytidine) (EC 2.7.1.48), encoded by BCERE0027_RS20560.
- Cytidine + dATP → CMP + dADP + H+ in the cytosol. cytidine kinase (dATP:Cytidine) (EC 2.7.1.48), encoded by BCERE0027_RS20560.
- Cytidine + dGTP → CMP + dGDP + H+ in the cytosol. cytidine kinase (dGTP:Cytidine) (EC 2.7.1.48), encoded by BCERE0027_RS20560.
- Cytidine + dTTP → CMP + dTDP + H+ in the cytosol. cytidine kinase (dTTP:Cytidine) (EC 2.7.1.48), encoded by BCERE0027_RS20560.
- GTP + Uridine → GDP + H+ + UMP in the cytosol. uridine kinase (GTP:Uridine) (EC 2.7.1.48), encoded by BCERE0027_RS20560 or (WP_001080567.1 or BCERE0027_RS14125 or WP_000537078.1 or WP_000106109.1 or BCERE0027_RS13845).
- ITP(3-) + Uridine → H+ + IDP(3-) + UMP in the cytosol. uridine kinase (ITP:Uridine) (EC 2.7.1.48), encoded by BCERE0027_RS20560 or (BCERE0027_RS14125 or WP_001080567.1 or WP_000106109.1 or BCERE0027_RS13845 or WP_000537078.1).
- Uridine + UTP → H+ + UDP + UMP in the cytosol. uridine kinase (UTP:Uridine) (EC 2.7.1.48), encoded by BCERE0027_RS20560.
- dCTP + Uridine → dCDP + H+ + UMP in the cytosol. uridine kinase (dCTP:Uridine) (EC 2.7.1.48), encoded by BCERE0027_RS20560.
- dUTP + Uridine → dUDP + H+ + UMP in the cytosol. uridine kinase (dUTP:Uridine) (EC 2.7.1.48), encoded by BCERE0027_RS20560.
- dATP + Uridine → dADP + H+ + UMP in the cytosol. uridine kinase (dATP:Uridine) (EC 2.7.1.48), encoded by BCERE0027_RS20560.
- dGTP + Uridine → dGDP + H+ + UMP in the cytosol. uridine kinase (dGTP:Uridine) (EC 2.7.1.48), encoded by BCERE0027_RS20560.
- dTTP + Uridine → dTDP + H+ + UMP in the cytosol. uridine kinase (dTTP:Uridine) (EC 2.7.1.48), encoded by BCERE0027_RS20560.
- alpha-D-Ribose 5-phosphate + uracil ⇌ H2O + Pseudouridine 5-phosphate in the cytosol. yUMP synthetase (EC 4.2.1.70), encoded by (BCERE0027_RS18075 and (BCERE0027_RS21880 or BCERE0027_RS02170 or BCERE0027_RS00675)) or (BCERE0027_RS17670 and BCERE0027_RS22145 and unknown genes and (WP_000440556.1 or BCERE0027_RS07155)).